Path2Models BMID000000141904: Terpenoid backbone biosynthesis
Organism: Ketogulonicigenium vulgare (strain Y25)
15 reactions and 21 genes.
The model assigns no subsystems; reactions are grouped by the KEGG pathway of their KEGG reaction, so a group may be only a fragment of its pathway. Arrows are two-way because the pipeline did not curate directions.

reaction | equation | compartment | EC | gene rule | PMID
MNXR1819_i: 1-Deoxy-D-xylulose-5-phosphate pyruvate-lyase (carboxylating) | H(+) + pyruvate + D-glyceraldehyde 3-phosphate <=> CO(2) + 1-deoxy-D-xylulose 5-phosphate(2-) | intracellular | 2.2.1.7 | EIO_0314 or MetaCyc_GHQW_314_MONOMER | -
MNXR1818_i: 1-Deoxy-D-xylulose-5-phosphate isomeroreductase | H(+) + NADPH + 1-deoxy-D-xylulose 5-phosphate(2-) <=> 2-C-methyl-D-erythritol 4-phosphate(2-) + NADP(+) | intracellular | 1.1.1.267 | EIO_1566 or MetaCyc_GHQW_1566_MONOMER | -
MNXR3483_i: CTP: 2-C-Methyl-D-erythritol 4-phosphate cytidylyltransferase | H(+) + diphosphate(3-) + 4-CDP-2-C-methyl-D-erythritol(2-) <=> H(+) + 2-C-methyl-D-erythritol 4-phosphate(2-) + CTP(3-) | intracellular | 2.7.7.60 | EIO_1299 or EIO_1847 or MetaCyc_GHQW_1299_MONOMER or MetaCyc_GHQW_1847_MONOMER | -
MNXR57060_i: isopentenyl-diphosphate:NAD(P)+ oxidoreductase | H2O + NADP(+) + Isopentenyl diphosphate <=> H(+) + NADPH + 1-hydroxy-2-methyl-2-(E)-butenyl 4-diphosphate | intracellular | 1.17.1.2 | - | -
MNXR57061_i: (E)-4-hydroxy-3-methylbut-2-en-1-yl-diphosphate:oxidized ferredoxin oxidoreductase (hydrating) | H(+) + 2-C-methyl-D-erythritol 2,4-cyclic diphosphate(2-) + 2 reduced ferredoxin <=> 2 oxidized ferredoxin + H2O + 1-hydroxy-2-methyl-2-(E)-butenyl 4-diphosphate | intracellular | 1.17.7.1 | EIO_1200 or MetaCyc_GHQW_1200_MONOMER | -
MNXR57608_i: dimethyallyl diphosphate:NADP+ oxidoreductase | Dimethylallyl diphosphate + H2O + NADP(+) <=> H(+) + NADPH + 1-hydroxy-2-methyl-2-(E)-butenyl 4-diphosphate | intracellular | 1.17.1.2 | - | -
MNXR1102_i: ATP:4-(Cytidine 5'-diphospho)-2-C-methyl-D-erythritol 2-phosphotransferase | H(+) + 4-CDP-2-C-methyl-D-erythritol 2-phosphate + ADP <=> 4-CDP-2-C-methyl-D-erythritol(2-) + ATP | intracellular | 2.7.1.148 | EIO_0566 or MetaCyc_GHQW_566_MONOMER | -
MNXR3474_i: 2-Phospho-4-(cytidine 5'-diphospho)-2-C-methyl-D-erythritol CMP-lyase (cyclizing) | 4-CDP-2-C-methyl-D-erythritol 2-phosphate <=> 2-C-methyl-D-erythritol 2,4-cyclic diphosphate(2-) + CMP | intracellular | 4.6.1.12 | EIO_1299 or MetaCyc_GHQW_1299_MONOMER | -
MNXR55657_i: Isopentenyl-diphosphate delta3-delta2-isomerase | Dimethylallyl diphosphate <=> Isopentenyl diphosphate | intracellular | 5.3.3.2 | EIO_0508 or MetaCyc_GHQW_508_MONOMER | -
MNXR55238_i: GPPSYN-RXN | Dimethylallyl diphosphate + Isopentenyl diphosphate <=> Geranyl diphosphate + diphosphate(3-) | intracellular | 2.5.1.1, 2.5.1.10, 2.5.1.29 | EIO_0315 | -
MNXR55607_i: Geranyl-diphosphate:isopentenyl-diphosphate geranyltrans-transferase | Geranyl diphosphate + Isopentenyl diphosphate <=> diphosphate(3-) + Farnesyl diphosphate | intracellular | 2.5.1.1, 2.5.1.10, 2.5.1.29 | EIO_0315 | -
MNXR55990_i: (2E,6E)-farnesyl-diphosphate:isopentenyl-diphosphate cistransferase (adding 8 isopentenyl units) | Farnesyl diphosphate + 8 Isopentenyl diphosphate <=> 8 diphosphate(3-) + Undecaprenyl diphosphate | intracellular | 2.5.1.31 | EIO_1568 or MetaCyc_GHQW_1568_MONOMER or MetaCyc_GHQW_1849_MONOMER | -
MNXR55805_i: (2E,6E)-farnesyl-diphosphate:isopentenyl-diphosphate farnesyltranstransferase (adding 5 isopentenyl units) | Farnesyl diphosphate + 5 Isopentenyl diphosphate <=> 5 diphosphate(3-) + all-trans-Octaprenyl diphosphate | intracellular | 2.5.1.90 | EIO_0565 | -
MNXR61076_i: (2E,6E)-farnesyl-diphosphate:isopentenyl-diphosphate farnesyltranstransferase (adding 7 isopentenyl units) | H(+) + Farnesyl diphosphate + 7 Isopentenyl diphosphate <=> 7 diphosphate(3-) + all-trans-decaprenyl diphosphate | intracellular | 2.5.1.91 | MetaCyc_GHQW_565_MONOMER | -
MNXR55435_i: trans,trans-Farnesyl-diphosphate:isopentenyl-diphosphate farnesyltranstransferase | Farnesyl diphosphate + Isopentenyl diphosphate <=> diphosphate(3-) + Geranylgeranyl diphosphate | intracellular | 2.5.1.29 | MetaCyc_GHQW_315_MONOMER | -

Genes: EIO_0314, MetaCyc_GHQW_314_MONOMER, EIO_1566, MetaCyc_GHQW_1566_MONOMER, EIO_1299, EIO_1847, MetaCyc_GHQW_1299_MONOMER, MetaCyc_GHQW_1847_MONOMER, EIO_0566, MetaCyc_GHQW_566_MONOMER, EIO_1200, MetaCyc_GHQW_1200_MONOMER, EIO_0508, MetaCyc_GHQW_508_MONOMER, EIO_0315, EIO_1568, MetaCyc_GHQW_1568_MONOMER, MetaCyc_GHQW_1849_MONOMER, EIO_0565, MetaCyc_GHQW_565_MONOMER, MetaCyc_GHQW_315_MONOMER